Pyruvate metabolism in an organism or community that the file does not name
Subsystem of bin_48 (hariszaf/microbetag), a genome-scale metabolic model of an organism or community that the file does not name. It holds 13 reactions and 13 genes.
The model file names no subsystems; reactions are grouped by the subsystem or pathway that their identifiers have in BiGG, VMH, KEGG or MetaCyc, so a group may be only a fragment of its pathway.

- Acetate + ATP ⇌ Acetyl-adenylate + Diphosphate in the cytosol. AADb, encoded by bin_48_peg_2555.
- Acetyl-adenylate + Coenzyme A ⇌ Acetyl-CoA + AMP in the cytosol. AADa, encoded by bin_48_peg_2555.
- Acetyl-CoA + Phosphate ⇌ Acetyl phosphate + Coenzyme A in the cytosol. Phosphotransacetylase (EC 2.3.1.8), encoded by bin_48_peg_1710 or bin_48_peg_3208. Rhea 19521, 19522; KEGG R00230; MetaNetX MNXR103319.
- Acetate + ATP ⇌ Acetyl phosphate + ADP in the cytosol. Acetate kinase (EC 2.7.2.1, 2.7.2.15), encoded by bin_48_peg_3207. Rhea 11352, 11353; KEGG R00315; MetaNetX MNXR95269.
- Hydroxy ethyl Thiamin diphosphate + Lipoamide ⇌ S-Acetyldihydrolipoamide + Thiamine diphosphate in the cytosol. 2-alpha-Hydroxyethylthiamine diphosphate lipoamide, encoded by bin_48_peg_1708 or bin_48_peg_3245.
- Acetate + ATP + Coenzyme A → Acetyl-CoA + AMP + Diphosphate in the cytosol. Acetyl-CoA synthetase (EC 6.2.1.1), encoded by bin_48_peg_2555 or bin_48_peg_3230. Rhea 23176, 23177; KEGG R00235; MetaNetX MNXR95413.
- Acetol cytosol + H+ + Nicotinamide adenine dinucleotide phosphate - reduced → (S)-Propane-1,2-diol + Nicotinamide adenine dinucleotide phosphate in the cytosol. Aldose reductase (acetol), no gene assigned. MetaNetX MNXR95789.
- Reduced glutathione + D-Lactaldehyde + Nicotinamide adenine dinucleotide ⇌ H+ + (R)-S-Lactoylglutathione + Nicotinamide adenine dinucleotide - reduced in the cytosol. D-Lactaldehyde NAD+ oxidoreductase (glutathione-formylating), encoded by bin_48_peg_618. KEGG R03082; MetaNetX MNXR101009.
- L-Lactate ⇌ D-Lactate in the cytosol. Lactate racemase (EC 5.1.2.1), no gene assigned. Rhea 10960, 10961; KEGG R01450; MetaNetX MNXR101281.
- ATP [cytosol] + H2O [cytosol] + Sodium [cytosol] → ADP [cytosol] + H+ [cytosol] + Sodium [extracellular space] + Phosphate [cytosol]. Sodium transport out via ABC system (EC 3.6.3.15, 3.6.3.7), encoded by bin_48_peg_1773 and bin_48_peg_1774. Rhea 14633, 14634; MetaNetX MNXR101802.
- H+ + Oxaloacetate → CO2 + Pyruvate in the cytosol. Oxaloacetate decarboxylase (EC 1.1.1.38, 1.1.1.40, 4.1.1.3), encoded by bin_48_peg_3400. Rhea 15641, 15642; KEGG R00217; MetaNetX MNXR102097.
- Acetaldehyde + H+ + Nicotinamide adenine dinucleotide - reduced ⇌ Ethanol + Nicotinamide adenine dinucleotide in the cytosol. Alcohol dehydrogenase  reverse rxn  acetaldehyde   ethanol (EC 1.1.1.1, 1.1.1.71), encoded by bin_48_peg_238 or bin_48_peg_618. Rhea 25290, 25291; KEGG R00754; MetaNetX MNXR95725.
- Ethanol + Nicotinamide adenine dinucleotide ⇌ Acetaldehyde + H+ + Nicotinamide adenine dinucleotide - reduced in the cytosol. Alcohol dehydrogenase (ethanol) (EC 1.1.1.1, 1.1.1.71), encoded by bin_48_peg_3229 or bin_48_peg_618. Rhea 25290, 25291; KEGG R00754; MetaNetX MNXR95725.